Vitamin B12 metabolism in Escherichia coli DEC5B
Subsystem of AGORA2 Escherichia coli DEC5B, a genome-scale metabolic model of Escherichia coli DEC5B, version 2.01. It holds 21 reactions and 17 genes.

1. adenosylcobinamide amidohydrolase, EC 3.5.1.90
   adenosyl-cobyric acid + 1-Aminopropan-2-ol ⇌ Adenosyl cobinamide + H2O  (cytosol)
   Genes: WP_001307158.1
   MetaNetX MNXR81558

2. Adenosyl cobinamide kinase, EC 2.7.1.156
   Adenosyl cobinamide + ATP → Adenosyl cobinamide phosphate + ADP + H+  (cytosol)
   Genes: ECDEC5B_RS12850 or (WP_000127509.1 or WP_000951872.1 or ECDEC5B_RS23810)
   MetaNetX MNXR81559

3. Adenosyl cobinamide phosphate guanyltransferase, EC 2.7.1.156
   Adenosyl cobinamide phosphate + GTP + H+ → Adenosine-GDP-cobinamide + Diphosphate  (cytosol)
   Genes: 868156.3.2657_35.peg
   MetaNetX MNXR356

4. Adenosylcobalamin 5-phosphate synthase, EC 3.1.3.73
   Adenosine-GDP-cobinamide + N1-(alpha-D-ribosyl)-5,6-dimethylbenzimidazole → Adenosylcobalamin + GMP + H+  (cytosol)
   Genes: 868156.3.2656_37.peg
   MetaNetX MNXR81563

5. cob(I)alamin adenosyltransferase, EC 2.5.1.17
   ATP + Cob(I)alamin + H+ ⇌ Adenosylcobalamin + triphosphate(5-)  (cytosol)
   MetaNetX MNXR81874

6. Cobinamide adenyltransferase, EC 2.5.1.17
   ATP + Cobinamide + H+ ⇌ Adenosyl cobinamide + triphosphate(5-)  (cytosol)
   Genes: ECDEC5B_RS20160 or ECDEC5B_RS16795
   MetaNetX MNXR81868

7. Adenosyl cobinamide kinase (GTP), EC 2.7.1.156
   Adenosyl cobinamide + GTP → Adenosyl cobinamide phosphate + GDP + H+  (cytosol)
   Genes: ECDEC5B_RS12850 or (WP_000127509.1 or WP_000951872.1 or ECDEC5B_RS23810)
   MetaNetX MNXR85460

8. adenosylcobinamide-phosphate synthase, EC 6.3.1.10
   adenosyl-cobyric acid + 1-Aminopropan-2-ol + ATP → Adenosyl cobinamide + ADP + H+ + phosphate  (cytosol)
   Genes: 868156.3.1472.peg
   MetaNetX MNXR81553

9. adenosylcobinamide-phosphate synthase, EC 6.3.1.10
   adenosyl-cobyric acid + D-1-Aminopropan-2-ol O-phosphate + ATP → Adenosyl cobinamide phosphate + ADP + H+ + phosphate  (cytosol)
   Genes: 868156.3.1472.peg
   MetaNetX MNXR469

10. precorrin-4 C11-methyltransferase, EC 2.1.1.133
   S-Adenosyl-L-methionine + cobalt-precorrin 4 → S-Adenosyl-L-homocysteine + cobalt-precorrin 5 + H+  (cytosol)
   MetaNetX MNXR68568

11. S adenosyl L methionine precorrin 1 C methyltransferase
   S-Adenosyl-L-methionine + Precorrin 1 ⇌ S-Adenosyl-L-homocysteine + dihydrosirohydrochlorin  (cytosol)
   Genes: ECDEC5B_RS05325
   MetaNetX MNXR6043

12. S adenosyl L methionine uroporphyrinogen III C methyltransferase
   S-Adenosyl-L-methionine + Uroporphyrinogen III ⇌ S-Adenosyl-L-homocysteine + H+ + Precorrin 1  (cytosol)
   Genes: ECDEC5B_RS05325
   MetaNetX MNXR5475

13. sirohydrochlorin dehydrogenase (NAD), EC 1.3.1.76, 2.1.1.107
   dihydrosirohydrochlorin + NAD+ → H+ + NADH + sirohydrochlorin  (cytosol)
   Genes: 868156.3.4301_1.peg or 868156.3.4301_1.peg
   MetaNetX MNXR69898

14. sirohydrochlorin ferrochelatase, EC 2.1.1.107, 1.3.1.76, 4.99.1.4
   Fe2+ + sirohydrochlorin → 3 H+ + Siroheme  (cytosol)
   Genes: ECDEC5B_RS05325
   MetaNetX MNXR69900

15. precorrin-5 C1-methyltransferase, EC 2.1.1.-
   S-Adenosyl-L-methionine + cobalt-precorrin 5 + H2O → Acetaldehyde + S-Adenosyl-L-homocysteine + cobalt-precorrin 6 + H+  (cytosol)
   MetaNetX MNXR68569

16. Oxygen Independent coproporphyrinogen-III oxidase, EC 1.3.99.22
   2 S-Adenosyl-L-methionine + Coproporphyrinogen III → 2 CO2 + 2 5-Deoxyadenosine + 2 L-methionine + Protoporphyrinogen IX  (cytosol)
   Genes: ECDEC5B_RS02945
   MetaNetX MNXR1273

17. protoporphyrinogen oxidase (anaerobic), EC 1.3.3.4
   3 Fumarate + Protoporphyrinogen IX → Protoporphyrin + 3 Succinate  (cytosol)
   Genes: ECDEC5B_RS01940
   MetaNetX MNXR69778

18. cob(II)yrinic acid a,c-diamide reductase, EC 1.16.8.1
   2 Cob(II)yrinate a,c diamide + NADH → 2 Cob(I)yrinate a,c diamide + H+ + NAD+  (cytosol)
   MetaNetX MNXR71302

19. cob(I)yrinic acid a,c-diamide adenosyltransferase, EC 2.5.1.17
   ATP + Cob(I)yrinate a,c diamide + H+ → Adenosyl cobyrinate diamide + triphosphate(5-)  (cytosol)
   Genes: 868156.3.1749_29.peg or 868156.3.985_31.peg
   MetaNetX MNXR82082

20. L threonine kinase, EC 2.7.1.177
   ATP + L-threonine → ADP + H+ + L-Threonine O-3-phosphate  (cytosol)
   MetaNetX MNXR27465

21. alpha-ribazole 5-phosphate phosphatase, EC 3.1.3.-
   N1-(5-Phospho-alpha-D-ribosyl)-5,6-dimethylbenzimidazole + H2O → phosphate + N1-(alpha-D-ribosyl)-5,6-dimethylbenzimidazole  (cytosol)
   Genes: ECDEC5B_RS20555
   MetaNetX MNXR4671